PlantCoreMetabolism v1.3.0 (cropsinsilico/tissue-specific-FBA-models): histidinebiosynthesis
Organism: an organism or community that the file does not name
10 reactions.

- 0.1 aATP + 0.9 ATP + 0.8 PRPP + 0.2 aPRPP => 0.55 PPi + PHOSPHORIBOSYL-ATP + 0.75 H+ + 0.45 bPPI in the plastid. ATPPHOSPHORIBOSYLTRANS-RXN:NIL (EC 2.4.2.17), no gene assigned.
- PHOSPHORIBOSYL-ATP + H2O => 1.45 H+ + PHOSPHORIBOSYL-AMP + 0.45 bPPI + 0.55 PPi in the plastid. HISTPRATPHYD-RXN:Phosphoribosyl-ATP pyrophosphatase (EC 3.6.1.31), no gene assigned.
- H2O + PHOSPHORIBOSYL-AMP => PHOSPHORIBOSYL-FORMIMINO-AICAR-P in the plastid. HISTCYCLOHYD-RXN:Phosphoribosyl-AMP cyclohydrolase (EC 3.5.4.19), no gene assigned.
- PHOSPHORIBOSYL-FORMIMINO-AICAR-P => PHOSPHORIBULOSYL-FORMIMINO-AICAR-P in the plastid. PRIBFAICARPISOM-RXN:N-(5'-phospho-D-ribosylformimino)-5-amino-1-(5''-phosphoribosyl)-4- imidazole carboxamide isomerase (EC 5.3.1.16), no gene assigned.
- L-Glutamine + PHOSPHORIBULOSYL-FORMIMINO-AICAR-P => H+ + L-Glutamate + D-ERYTHRO-IMIDAZOLE-GLYCEROL-P + AICAR in the plastid. GLUTAMIDOTRANS-RXN:NIL (EC 2.4.2.-), no gene assigned.
- D-ERYTHRO-IMIDAZOLE-GLYCEROL-P => H2O + IMIDAZOLE-ACETOL-P in the plastid. IMIDPHOSDEHYD-RXN:Imidazoleglycerol-phosphate dehydratase (EC 4.2.1.19), no gene assigned.
- L-Glutamate + IMIDAZOLE-ACETOL-P => 2-KETOGLUTARATE + L-HISTIDINOL-P in the plastid. HISTAMINOTRANS-RXN:Histidinol-phosphate aminotransferase (EC 2.6.1.9), no gene assigned.
- L-HISTIDINOL-P + H2O => Pi + L-Histidinol in the plastid. HISTIDPHOS-RXN:Histidinol-phosphatase (EC 3.1.3.15), no gene assigned.
- NAD + L-Histidinol => 1.35 H+ + NADH + 0.35 L-Histidinal + 0.65 bHISTIDINAL in the plastid. HISTOLDEHYD-RXN:Histidinol dehydrogenase (EC 1.1.1.23), no gene assigned.
- 0.65 bHISTIDINAL + NAD + H2O + 0.35 L-Histidinal => 1.65 H+ + NADH + L-Histidine in the plastid. HISTALDEHYD-RXN:Histidinol dehydrogenase (EC 1.1.1.23), no gene assigned.